Anaplerotic Reactions in Corynebacterium durum F0235
Subsystem of EMBL GEMs Corynebacterium durum F0235, a genome-scale metabolic model of Corynebacterium durum F0235. It holds 6 reactions and 6 genes.
The model file names no subsystems; reactions are grouped by the subsystem or pathway that their identifiers have in BiGG, VMH, KEGG or MetaCyc, so a group may be only a fragment of its pathway.

- L-Malate + NAD+ → CO2 + NADH + Pyruvate in the cytosol. Malic enzyme (NAD) (EC 1.1.1.39), encoded by CDUR_RS03725.
- L-Malate + NADP+ → CO2 + NADPH + Pyruvate in the cytosol. Malic enzyme (NADP) (EC 1.1.1.40), encoded by CDUR_RS03725.
- H2O + Diphosphate → H+ + 2 Phosphate in the cytosol. Inorganic diphosphatase (EC 3.6.1.1), encoded by WP_006061751.1 or CDUR_RS04345 or CDUR_RS11645.
- H2O + Inorganic triphosphate → H+ + Phosphate + Diphosphate in the cytosol. Inorganic triphosphatase (EC 3.6.1.25), encoded by CDUR_RS04345.
- CO2 + H2O + Phosphoenolpyruvate → H+ + Oxaloacetate + Phosphate in the cytosol. Phosphoenolpyruvate carboxylase (EC 4.1.1.31), encoded by WP_040359857.1.
- ATP + Oxaloacetate → ADP + CO2 + Phosphoenolpyruvate in the cytosol. Phosphoenolpyruvate carboxykinase (EC 4.1.1.49), encoded by WP_006062242.1.